Fatty acid biosynthesis in an organism or community that the file does not name
Subsystem of sve_target_model_sco (kaist-sbml/gem), a genome-scale metabolic model of an organism or community that the file does not name. It holds 5 reactions and 15 genes.

1. (3R)-3-Hydroxybutanoyl-[acyl-carrier protein]:NADP+ oxidoreductase (R04533)
   H+ + Acetoacetyl-ACP + NADPH <=> (3R)-3-Hydroxybutanoyl-[acyl-carrier + NADP+  (cytoplasm)
   Genes: SVEN_RS01640 or SVEN_RS06285 or SVEN_RS08185 or SVEN_RS07570 or SVEN_RS16775 or SVEN_RS11220 or SVEN_RS08225 or SVEN_RS07515 or SVEN_RS00540 or SVEN_RS29145

2. hexadecanoyl-[acp]:NAD+ trans-2-oxidoreductase (R04969)
   NADH + H+ + trans-Hexadec-2-enoyl-[acyl-carrier protein] <=> Hexadecanoyl-[acp] + NAD+  (cytoplasm)
   Genes: SVEN_RS01445 or SVEN_RS11470

3. rxn12017 (R08161)
   A + Hexadecenoyl-[acyl-carrier + 2 H2O <=> O2 + Reduced + Hexadecanoyl-[acp]  (cytoplasm)
   Genes: SVEN_RS31705

4. Acyl-[acyl-carrier-protein],hydrogen-donor:oxygen oxidoreductase (R03370)
   O2 + Reduced + Octadecanoyl-ACP (n-C18:0ACP) <=> A + 2 H2O + cis-octadec-11-enoyl-[acyl-carrier protein] (n-C18:1)  (cytoplasm)
   Genes: SVEN_RS31705

5. Palmitate:CoA ligase (AMP-forming) (R01280)
   Palmitoyl-CoA (n-C16:0CoA) + AMP + Diphosphate <=> ATP + CoA + Hexadecanoate (n-C16:0)  (cytoplasm)
   Genes: SVEN_RS04490 or SVEN_RS12860

Genes: SVEN_RS31705, SVEN_RS01640, SVEN_RS06285, SVEN_RS08185, SVEN_RS07570, SVEN_RS16775, SVEN_RS11220, SVEN_RS08225, SVEN_RS07515, SVEN_RS00540, SVEN_RS29145, SVEN_RS01445, SVEN_RS11470, SVEN_RS04490, SVEN_RS12860